One subsystem of 1735.14 (emmamglass/ProbioticsAndWomensHealth), a genome-scale metabolic model of Holdemanella biformis: 3 reactions and 12 genes.
The model file names no subsystems; reactions are grouped by the subsystem or pathway that their identifiers have in BiGG, VMH, KEGG or MetaCyc, so a group may be only a fragment of its pathway.
Gene identifiers with a prefix, such as aarg:Aargi30884_10040, appear to be sequence matches in KEGG and can belong to other species.

reaction | equation | compartment | EC | gene rule | PMID
D-Glucuronolactone:NAD+ oxidoreductase | Glucurone + 2 H2O + NAD <=> D-Glucarate + NADH + 3 H+ | cytosol | 1.2.1.3 | aarg:Aargi30884_10040 | -
rxn07486 | L-Ascorbate + Protein N-pros-phosphohistidine <=> L-Ascorbate 6-phosphate + Protein histidine | cytosol | 2.7.1.69 | sga:GALLO_2114 or ciu:G4D55_02625 or bcir:C2I06_15950 or ciu:G4D55_01445 or ciu:G4D55_01450 or erb:A4V01_04440 or ciu:G4D55_01455 or erb:A4V01_04445 or bli:BL01774 or pih:UB51_09680 | -
L-ascorbate 6-phosphate lactonase | H2O + L-Ascorbate 6-phosphate <=> 3-keto-L-gulonate-6-phosphate | cytosol | 3.1.1.- | rgn:RGna_07640 | -

Subsystem: Ascorbate and aldarate metabolism